A KEGG organism pathway
Organism: Chlamydia trachomatis L2b/LST (Prokaryotes > Bacteria > Chlamydiota > Chlamydia)
Projected from a reference pathway through KEGG orthologs, so not all of it need apply to this organism.

Genes
* L2BLST_00681: 5-formyltetrahydrofolate cyclo-ligase family protein [K01934; EC 6.3.3.2]
* L2BLST_00642: dihydrofolate reductase [K00287; EC 1.5.1.3]
* L2BLST_00450: serine hydroxymethyltransferase [K00600; EC 2.1.2.1]

This pathway is Folate transport and metabolism - Chlamydia trachomatis L2b/LST.
KEGG pathway ctrl04981
Class: Organismal Systems > Digestive system
